Nucleotide metabolism in Arabidopsis thaliana
Subsystem of Model Exported from COBRA Toolbox (emilpaulitz/PCM), a genome-scale metabolic model of Arabidopsis thaliana. It holds 45 reactions and 46 genes.

1. N6-(1,2-dicarboxyethyl)AMP AMP-lyase (fumarate-forming), EC 4.3.2.2
   adenylo-succinate => Adenosine 5-monophosphate + Fumarate  (chloroplast)
   Genes: LOC100193777

2. ATP:AMP phosphotransferase, EC 2.7.4.3
   Adenosine 5-triphosphate + Adenosine 5-monophosphate <=> 2 Adenosine 5-diphosphate  (chloroplast)
   Genes: LOC100280768 or LOC100281242 or LOC100382527

3. ATP:IDP phosphotransferase, EC 2.7.4.6
   Adenosine 5-triphosphate + H+, proton + IDP <=> Adenosine 5-diphosphate + ITP  (chloroplast)
   Genes: LOC100283790

4. ATP:UMP phosphotransferase, EC 2.7.4.14, 2.7.4.22
   Adenosine 5-triphosphate + Uridine 5-phosphate <=> Adenosine 5-diphosphate + Uridine diphosphate  (chloroplast)
   Genes: AT3G18680 [At3g18680]

5. ATP:dTDP phosphotransferase, EC 2.7.4.6
   Adenosine 5-triphosphate + H+, proton + dTDP <=> Adenosine 5-diphosphate + dTTP  (chloroplast)
   Genes: NDPK3 [At4g11010] or NDPK2 [At5g63310] or AT4G23900 [At4g23900]

6. ATP:dCDP phosphotransferase, EC 2.7.4.6
   Adenosine 5-triphosphate + H+, proton + dCDP <=> Adenosine 5-diphosphate + dCTP  (chloroplast)
   Genes: NDPK3 [At4g11010] or NDPK2 [At5g63310] or AT4G23900 [At4g23900]

7. ATP:dUDP phosphotransferase, EC 2.7.4.6
   Adenosine 5-triphosphate + dUDP <=> Adenosine 5-diphosphate + dUTP  (chloroplast)
   Genes: NDPK3 [At4g11010] or NDPK2 [At5g63310] or AT4G23900 [At4g23900]

8. ATP:GMP phosphotransferase, EC 2.7.4.8
   Adenosine 5-triphosphate + GMP <=> Adenosine 5-diphosphate + Guanosine diphosphate + 2 H+, proton  (chloroplast)
   Genes: AT3G06200 [At3g06200]
   Note: Imported from aragem model, gpr from Uniprot

9. ATP:CMP phosphotransferase, EC 2.7.4.14, 2.7.4.25
   Adenosine 5-triphosphate + Cytidine 5-monophosphate <=> Adenosine 5-diphosphate + CDP  (chloroplast)
   Genes: A0A699GDF5
   Note: Imported from aragem model, gpr from Uniprot

10. 2'-deoxyadenosine 5'-diphosphate:oxidized-thioredoxin 2'-oxidoreductase, EC 1.17.4.1
   Adenosine 5-diphosphate + Thioredoxin => H2O, water + dADP + Thioredoxin disulfide  (chloroplast)
   Note: Evidence and GPR from Uniprot or BRENDA

11. ATP pyrophosphohydrolase, EC 3.1.4.1, 3.6.1.8, 3.6.1.9
   H2O, water + Adenosine 5-triphosphate => Diphosphate, Pyrophosphate + Adenosine 5-monophosphate + H+, proton  (chloroplast)

12. AMP:diphosphate phospho-D-ribosyltransferase, EC 2.4.2.7
   Diphosphate, Pyrophosphate + Adenosine 5-monophosphate <=> 5-Phosphoribosyl 1-pyrophosphate + Adenine  (chloroplast)
   Genes: APT1 [At1g27450]

13. UMP:diphosphate phospho-alpha-D-ribosyltransferase, EC 2.4.2.9
   Diphosphate, Pyrophosphate + Uridine 5-phosphate <=> Uracil + 5-Phosphoribosyl 1-pyrophosphate  (chloroplast)
   Genes: UPP [At3g53900]

14. adenosine 5'-monophosphate phosphohydrolase, EC 3.1.3.5
   H2O, water + Adenosine 5-monophosphate => Orthophosphate + Adenosine  (chloroplast)
   Genes: GRMZM2G044819_T01.CDS or GRMZM2G044819_T02.CDS or GRMZM2G044819_T03.CDS
   Note: Evidence and GPR from Uniprot or BRENDA

15. ATP:adenosine 5'-phosphotransferase, EC 2.7.1.20
   Adenosine 5-triphosphate + Adenosine => Adenosine 5-diphosphate + Adenosine 5-monophosphate + H+, proton  (chloroplast)
   Genes: GRMZM2G144245_T01.CDS or GRMZM2G051842_T01.CDS or GRMZM2G171400_T01.CDS or GRMZM2G473104_T01.CDS or GRMZM2G072091_T01.CDS or GRMZM2G121128_T01.CDS or GRMZM2G051842_T02.CDS
   Note: Evidence and GPR from Uniprot or BRENDA

16. AMP aminohydrolase, EC 3.5.4.17, 3.5.4.6
   H2O, water + Adenosine 5-monophosphate + H+, proton => Ammonia + Inosine 5-Monophosphate  (chloroplast)
   Genes: Potri.006G102000 or Potri.016G119300 or Potri.010G034800
   Note: Evidence and GPR from Uniprot or BRENDA

17. IMP:NAD+ oxidoreductase, EC 1.1.1.205
   H2O, water + NAD+ + H+, proton + Inosine 5-Monophosphate <=> NADH + Xanthosine 5'-phosphate  (chloroplast)
   Genes: GRMZM2G035042_T01.CDS
   Note: Evidence and GPR from Uniprot or BRENDA

18. xanthosine-5'-phosphate:L-glutamine amido-ligase (AMP-forming), EC 6.3.5.2
   H2O, water + Adenosine 5-triphosphate + Glutamine + Xanthosine 5'-phosphate => Diphosphate, Pyrophosphate + Adenosine 5-monophosphate + Glutamate + 2 H+, proton + GMP  (chloroplast)
   Genes: GRMZM2G029573_T02.CDS or GRMZM2G029573_T03.CDS or GRMZM2G029573_T04.CDS or GRMZM2G147450_T03.CDS or GRMZM2G147450_T01.CDS or GRMZM2G147450_T02.CDS or GRMZM2G029573_T01.CDS
   Note: Evidence and GPR from Uniprot or BRENDA

19. ATP:dGDP phosphotransferase, EC 2.7.4.6
   Adenosine 5-triphosphate + H+, proton + dGDP => Adenosine 5-diphosphate + dGTP  (chloroplast)
   Genes: NDPK3 [At4g11010] or NDPK2 [At5g63310] or AT4G23900 [At4g23900]

20. ATP:dTMP phosphotransferase, EC 2.7.4.12, 2.7.4.9
   Adenosine 5-triphosphate + H+, proton + dTMP => Adenosine 5-diphosphate + dTDP  (chloroplast)
   Note: Imported from aragem model, gpr from Uniprot

21. ATP:deoxyuridine 5'-phosphotransferase, EC 2.7.1.145, 2.7.1.21
   Adenosine 5-triphosphate + H+, proton + Deoxyuridine => Adenosine 5-diphosphate + dUMP  (chloroplast)
   Note: Imported from aragem model, gpr from Uniprot

22. 5,10-methylenetetrahydrofolate,NADPH:dUMP C-methyltransferase, EC 2.1.1.148
   NADPH + H+, proton + 5,10-Methylenetetrahydrofolate + dUMP => NADP+ + 5,6,7,8-Tetrahydrofolate + dTMP  (chloroplast)
   Genes: GRMZM2G003109_T01.CDS or GRMZM2G161337_T02.CDS or GRMZM2G161337_T01.CDS or GRMZM2G161337_T03.CDS or AC206201.3_FGT004.CDS
   Note: Evidence and GPR from Uniprot or BRENDA

23. 2'-deoxyguanosine 5'-diphosphate:oxidized-thioredoxin 2'-oxidoreductase, EC 1.17.4.1
   Guanosine diphosphate + 3 H+, proton + Thioredoxin => H2O, water + dGDP + Thioredoxin disulfide  (chloroplast)
   Note: Evidence and GPR from Uniprot or BRENDA

24. GTP phosphohydrolase, EC 3.6.1.5, 3.6.5.1, 3.6.5.2, 3.6.5.3
   H2O, water + Guanosine triphosphate => Orthophosphate + Guanosine diphosphate + H+, proton  (chloroplast)
   Genes: OtCpg00250
   Note: Imported from aragem model, gpr from Uniprot

25. 2'-deoxycytidine diphosphate:oxidized-thioredoxin 2'-oxidoreductase, EC 1.17.4.1
   3 H+, proton + CDP + Thioredoxin => H2O, water + dCDP + Thioredoxin disulfide  (chloroplast)
   Note: Evidence and GPR from Uniprot or BRENDA

26. cytidine-5'-monophosphate phosphohydrolase, EC 3.1.3.5, 3.1.3.91
   H2O, water + Cytidine 5-monophosphate => Orthophosphate + Cytidine  (chloroplast)
   Genes: GRMZM2G044819_T01.CDS or GRMZM2G044819_T02.CDS or GRMZM2G044819_T03.CDS
   Note: Evidence and GPR from Uniprot or BRENDA

27. ATP:cytidine 5'-phosphotransferase, EC 2.7.1.213, 2.7.1.48
   Adenosine 5-triphosphate + Cytidine => Adenosine 5-diphosphate + Cytidine 5-monophosphate + H+, proton  (chloroplast)
   Genes: UKL2 [At3g27190] or UK/UPRT1 [At5g40870]
   Note: Imported from aragem model, gpr from Uniprot

28. dUTP nucleotidohydrolase, EC 3.6.1.23
   H2O, water + H+, proton + dUTP => Diphosphate, Pyrophosphate + dUMP  (chloroplast)
   Genes: unknown gene
   Note: Evidence and GPR from Uniprot or BRENDA

29. cytidine aminohydrolase, EC 3.5.4.5
   H2O, water + H+, proton + Cytidine => Ammonia + Uridine  (chloroplast)
   Genes: Potri.006G150600 or Potri.018G066400
   Note: Evidence and GPR from Uniprot or BRENDA

30. ATP:uridine 5'-phosphotransferase, EC 2.7.1.213, 2.7.1.48
   Adenosine 5-triphosphate + Uridine => Adenosine 5-diphosphate + H+, proton + Uridine 5-phosphate  (chloroplast)
   Genes: UKL2 [At3g27190] or UK/UPRT1 [At5g40870]
   Note: Imported from aragem model, gpr from Uniprot

31. UTP:formate 2'-oxidoreductase, EC 1.1.98.6
   Formate + Uridine triphosphate + H+, proton => H2O, water + CO2, carbon dioxide + dUTP  (chloroplast)
   Note: Evidence and GPR from Uniprot or BRENDA

32. uridine 5'-monophosphate phosphohydrolase, EC 3.1.3.5
   H2O, water + Uridine 5-phosphate => Orthophosphate + Uridine  (chloroplast)
   Genes: GRMZM2G044819_T01.CDS or GRMZM2G044819_T02.CDS or GRMZM2G044819_T03.CDS
   Note: Evidence and GPR from Uniprot or BRENDA

33. GTP:uridine 5'-phosphotransferase, EC 2.7.1.48
   Guanosine triphosphate + Uridine => Guanosine diphosphate + H+, proton + Uridine 5-phosphate  (chloroplast)
   Genes: UKL2 [At3g27190] or UK/UPRT1 [At5g40870]
   Note: Imported from aragem model, gpr from Uniprot

34. ATP:guanosine 5'-phosphotransferase, EC 2.7.1.73
   Adenosine 5-triphosphate + H+, proton + Guanosine => Adenosine 5-diphosphate + GMP  (chloroplast)
   Note: Evidence and GPR from Uniprot or BRENDA

35. guanosine 5'-monophosphate phosphohydrolase, EC 3.1.3.5
   H2O, water + GMP => Orthophosphate + 2 H+, proton + Guanosine  (chloroplast)
   Genes: GRMZM2G044819_T01.CDS or GRMZM2G044819_T02.CDS or GRMZM2G044819_T03.CDS
   Note: Evidence and GPR from Uniprot or BRENDA

36. deoxycytidine aminohydrolase, EC 3.5.4.5
   H2O, water + H+, proton + Deoxycytidine => Ammonia + Deoxyuridine  (chloroplast)
   Genes: Potri.006G150600 or Potri.018G066400
   Note: Evidence and GPR from Uniprot or BRENDA

37. dCMP aminohydrolase, EC 3.5.4.12
   H2O, water + H+, proton + dCMP => Ammonia + dUMP  (chloroplast)
   Genes: Potri.012G097800 or Potri.015G096400
   Note: Evidence and GPR from Uniprot or BRENDA

38. ATP:GDP phosphotransferase, EC 2.7.4.6
   Adenosine 5-triphosphate + Guanosine diphosphate => Adenosine 5-diphosphate + Guanosine triphosphate  (chloroplast)
   Genes: LOC100283790

39. GTP:cytidine 5'-phosphotransferase, EC 2.7.1.48
   Guanosine triphosphate + Cytidine => Guanosine diphosphate + Cytidine 5-monophosphate + H+, proton  (chloroplast)
   Genes: UKL2 [At3g27190] or UK/UPRT1 [At5g40870]
   Note: Imported from aragem model, gpr from Uniprot

40. dCTP aminohydrolase, EC 3.5.4.13
   H2O, water + dCTP => Ammonia + 3 H+, proton + dUTP  (chloroplast)
   Note: Evidence and GPR from Uniprot or BRENDA

41. xanthosine-5'-phosphate:ammonia ligase (AMP-forming), EC 6.3.5.2
   Adenosine 5-triphosphate + Ammonia + Xanthosine 5'-phosphate => Diphosphate, Pyrophosphate + Adenosine 5-monophosphate + 2 H+, proton + GMP  (chloroplast)
   Note: Evidence and GPR from Uniprot or BRENDA

42. ATP:dADP phosphotransferase, EC 2.7.4.6
   Adenosine 5-triphosphate + dADP => Adenosine 5-diphosphate + dATP  (chloroplast)
   Genes: LOC100283790

43. ATP:CDP phosphotransferase, EC 2.7.4.6
   Adenosine 5-triphosphate + CDP => Adenosine 5-diphosphate + Cytidine triphosphate  (chloroplast)
   Genes: LOC100283790

44. ATP:UDP phosphotransferase, EC 2.7.4.6
   Adenosine 5-triphosphate + Uridine diphosphate => Adenosine 5-diphosphate + Uridine triphosphate  (chloroplast)
   Genes: LOC100283790

45. 2'-deoxyuridine 5'-diphosphate:oxidized-thioredoxin 2'-oxidoreductase, EC 1.17.4.1
   Uridine diphosphate + Thioredoxin => H2O, water + dUDP + Thioredoxin disulfide  (chloroplast)
   Note: Evidence and GPR from Uniprot or BRENDA